155615.5 (emmamglass/PATHGENN): Lysine biosynthesis
Organism: Fusobacterium nucleatum
5 reactions and 11 genes.
The model file names no subsystems; reactions are grouped by the subsystem or pathway that their identifiers have in BiGG, VMH, KEGG or MetaCyc, so a group may be only a fragment of its pathway.
Gene identifiers with a prefix, such as fva:FV113G1_10520, appear to be sequence matches in KEGG and can belong to other species.

- 2-Oxoglutarate + L-2-Aminoadipate ⇌ 2-Oxoadipate + L-Glutamate in the cytosol. 2-Aminoadipic Aminotransferase (EC 2.6.1.39), encoded by fva:FV113G1_10520 or ful:C4N20_08565 or clj:CLJU_c29430.
- N-Succinyl-L-2,6-diaminopimelate + H2O ⇌ LL-2,6-Diaminopimelate + Succinate in the cytosol. N-Succinyl-LL-2,6-diaminoheptanedioate amidohydrolase (EC 3.5.1.18), encoded by fnc:HMPREF0946_01034.
- LL-2,6-Diaminopimelate ⇌ meso-2,6-Diaminopimelate in the cytosol. DAPE (EC 5.1.1.7), encoded by cthe:Chro_1737.
- meso-2,6-Diaminopimelate + UDP-N-acetylmuramoyl-L-alanyl-D-glutamate + ATP → UDP-N-acetylmuramoyl-L-alanyl-D-gamma-glutamyl-meso-2-6-diaminopimelate + ADP + Phosphate + H+ in the cytosol. Udp-N-Acetylmuramoyl-L-Alanyl-D-Glutamate:(L)-Meso-2,6-Diaminoheptanedioate Gamma-Ligase (Adp-Forming) (EC 6.3.2.13), encoded by fnc:HMPREF0946_00685 or smur:BWP33_05770.
- Ala-Ala + UDP-N-acetylmuramoyl-L-alanyl-D-gamma-glutamyl-meso-2-6-diaminopimelate + ATP ⇌ Phosphate + UDP-N-acetylmuramoyl-L-alanyl-D-glutamyl-6-carboxy-L-lysyl-D-alanyl- D-alanine + ADP + H+ in the cytosol. UDP-N-acetylmuramoyl-L-alanyl-D-glutamyl-meso-2,6-diaminopimeloyl-D-alanyl-D-alanine synthetase (EC 6.3.2.10, 6.3.2.15), encoded by hmo:HM1_1592 or fnt:HMPREF0405_00263 or halk:CUU95_12670 or slac:SKTS_14590.